NfL1_transposed_filled_constrained (YahyaFarooqi/AntiGEM): Purine and Pyrimidine Biosynthesis
Organism: Bacillus subtilis subsp. subtilis str. 168
16 reactions and 15 genes.
The model file names no subsystems; reactions are grouped by the subsystem or pathway that their identifiers have in BiGG, VMH, KEGG or MetaCyc, so a group may be only a fragment of its pathway.

1. Aspartate carbamoyltransferase (ASPCT), EC 2.1.3.2
   L-Aspartate + Carbamoyl phosphate -> N-Carbamoyl-L-aspartate + H+ + Phosphate  (cytosol)
   Genes: pyrB

2. Dihydroorotase (DHORTS), EC 3.5.2.3
   N-Carbamoyl-L-aspartate + H+ -> (S)-Dihydroorotate + H2O  (cytosol)
   Genes: pyrC

3. Dihydoorotic acid dehydrogenase  irreversible (DHORDi), EC 1.3.99.11
   (S)-Dihydroorotate + O2 -> Hydrogen peroxide + Orotate  (cytosol)
   Genes: pyrK and pyrD

4. Orotate phosphoribosyltransferase (ORPT), EC 2.4.2.10
   Orotate + 5-Phospho-alpha-D-ribose 1-diphosphate -> Orotidine 5'-phosphate + Diphosphate  (cytosol)
   Genes: pyrE

5. Orotidine-5'-phosphate decarboxylase (OMPDC), EC 4.1.1.23
   H+ + Orotidine 5'-phosphate -> CO2 + UMP  (cytosol)
   Genes: pyrF

6. Glutamine phosphoribosyldiphosphate amidotransferase (GLUPRT), EC 2.4.2.14
   L-Glutamine + H2O + 5-Phospho-alpha-D-ribose 1-diphosphate -> L-Glutamate + Diphosphate + 5-Phospho-beta-D-ribosylamine  (cytosol)
   Genes: purF

7. Phosphoribosylglycinamide synthase (PRAGSr), EC 6.3.4.13
   ATP + Glycine + 5-Phospho-beta-D-ribosylamine -> ADP + N1-(5-Phospho-D-ribosyl)glycinamide + H+ + Phosphate  (cytosol)
   Genes: purD

8. Phosphoribosylglycinamide formyltransferase (GARFT), EC 2.1.2.2
   10-Formyltetrahydrofolate + N1-(5-Phospho-D-ribosyl)glycinamide -> N2-Formyl-N1-(5-phospho-D-ribosyl)glycinamide + H+ + 5,6,7,8-Tetrahydrofolate  (cytosol)
   Genes: purN

9. Phosphoribosylaminoimidazolesuccinocarboxamide synthase (PRASCSi), EC 6.3.2.6
   5-amino-1-(5-phospho-D-ribosyl)imidazole-4-carboxylate + L-Aspartate + ATP -> (S)-2-[5-Amino-1-(5-phospho-D-ribosyl)imidazole-4-carboxamido]succinate + ADP + H+ + Phosphate  (cytosol)
   Genes: purC

10. Adenylosuccinate lyase (ADSL2r), EC 4.3.2.2
   (S)-2-[5-Amino-1-(5-phospho-D-ribosyl)imidazole-4-carboxamido]succinate -> 5-Amino-1-(5-Phospho-D-ribosyl)imidazole-4-carboxamide + Fumarate  (cytosol)
   Genes: purB

11. Phosphoribosylaminoimidazolecarboxamide formyltransferase (AICART), EC 2.1.2.3
   10-Formyltetrahydrofolate + 5-Amino-1-(5-Phospho-D-ribosyl)imidazole-4-carboxamide -> 5-Formamido-1-(5-phospho-D-ribosyl)imidazole-4-carboxamide + 5,6,7,8-Tetrahydrofolate  (cytosol)
   Genes: purH

12. IMP cyclohydrolase (IMPC), EC 2.1.2.3, 3.5.4.10
   5-Formamido-1-(5-phospho-D-ribosyl)imidazole-4-carboxamide -> H2O + IMP  (cytosol)
   Genes: purH

13. Adenylosuccinate synthase (ADSS), EC 6.3.4.4
   L-Aspartate + GTP + IMP -> N6-(1,2-Dicarboxyethyl)-AMP + GDP + 2 H+ + Phosphate  (cytosol)
   Genes: purA

14. Adenylsuccinate lyase (ADSL1r), EC 4.3.2.2
   N6-(1,2-Dicarboxyethyl)-AMP -> AMP + Fumarate  (cytosol)
   Genes: purB

15. IMP dehydrogenase (IMPD), EC 1.1.1.205
   H2O + IMP + NAD+ -> H+ + NADH + Xanthosine 5'-phosphate  (cytosol)
   Genes: guaB

16. GMP synthase (GMPS2), EC 6.3.5.2
   ATP + L-Glutamine + H2O + Xanthosine 5'-phosphate -> AMP + L-Glutamate + GMP + 2 H+ + Diphosphate  (cytosol)
   Genes: guaA

Genes: purB, purA, purH, pyrB, pyrC, pyrK, pyrD, purF, purN, guaA, guaB, purD, purC, pyrF, pyrE